Transport, Outer Membrane Porin in an organism or community that the file does not name (part 1 of 2)
Subsystem of 3C02 (sirno/niche_expansion_data), a genome-scale metabolic model of an organism or community that the file does not name. It holds 231 reactions and 13 genes.
The model file names no subsystems; reactions are grouped by the subsystem or pathway that their identifiers have in BiGG, VMH, KEGG or MetaCyc, so a group may be only a fragment of its pathway.

reaction | equation | compartment | EC | gene rule | PMID
(R)-Propane-1,2-diol transport via diffusion (extracellular to periplasm) | (R)-Propane-1,2-diol [extracellular space] <=> (R)-Propane-1,2-diol [periplasm] | several | - | SEED_fig_666_1483_peg_2318 or SEED_fig_666_1483_peg_2963 | -
(S)-Propane-1,2-diol transport via diffusion (extracellular to periplasm) | (S)-Propane-1,2-diol [extracellular space] <=> (S)-Propane-1,2-diol [periplasm] | several | - | SEED_fig_666_1483_peg_2318 or SEED_fig_666_1483_peg_2963 | -
23cAMP transport via diffusion (extracellular to periplasm) | 2',3'-Cyclic AMP [extracellular space] <=> 2',3'-Cyclic AMP [periplasm] | several | - | SEED_fig_666_1483_peg_2318 or SEED_fig_666_1483_peg_2963 or SEED_fig_666_1483_peg_3187 | -
23cCMP transport via diffusion (extracellular to periplasm) | 2',3'-Cyclic CMP [extracellular space] <=> 2',3'-Cyclic CMP [periplasm] | several | - | SEED_fig_666_1483_peg_2318 or SEED_fig_666_1483_peg_2963 or SEED_fig_666_1483_peg_3187 | -
23cGMP transport via diffusion (extracellular to periplasm) | 2',3'-Cyclic GMP [extracellular space] <=> 2',3'-Cyclic GMP [periplasm] | several | - | SEED_fig_666_1483_peg_2318 or SEED_fig_666_1483_peg_2963 or SEED_fig_666_1483_peg_3187 | -
23cUMP transport via diffusion (extracellular to periplasm) | 2',3'-Cyclic UMP [extracellular space] <=> 2',3'-Cyclic UMP [periplasm] | several | - | SEED_fig_666_1483_peg_2318 or SEED_fig_666_1483_peg_2963 or SEED_fig_666_1483_peg_3187 | -
2,3-diaminopropionate transport via diffusion | 2,3-diaminopropionate [extracellular space] <=> 2,3-diaminopropionate [periplasm] | several | - | SEED_fig_666_1483_peg_2318 or SEED_fig_666_1483_peg_2963 or SEED_fig_666_1483_peg_3187 | -
3AMP transport via diffusion (extracellular to periplasm) | 3'-AMP [extracellular space] <=> 3'-AMP [periplasm] | several | - | SEED_fig_666_1483_peg_2318 or SEED_fig_666_1483_peg_2963 or SEED_fig_666_1483_peg_3187 | -
3CMP transport via diffusion (extracellular to periplasm) | 3'-cmp [extracellular space] <=> 3'-cmp [periplasm] | several | - | SEED_fig_666_1483_peg_2318 or SEED_fig_666_1483_peg_2963 or SEED_fig_666_1483_peg_3187 | -
3GMP transport via diffusion (extracellular to periplasm) | 3'-GMP [extracellular space] <=> 3'-GMP [periplasm] | several | - | SEED_fig_666_1483_peg_2318 or SEED_fig_666_1483_peg_2963 or SEED_fig_666_1483_peg_3187 | -
3 hydroxyphenylacetic acid transport via diffusion extracellular to periplasm | 3 Hydroxyphenylacetic acid [extracellular space] <=> 3 Hydroxyphenylacetic acid [periplasm] | several | - | SEED_fig_666_1483_peg_2318 or SEED_fig_666_1483_peg_2963 | -
LalaDgluMdap (tripeptide) transport via diffusion (extracellular to periplasm) | L-alanine-D-glutamate-meso-2,6-diaminoheptanedioate [extracellular space] <=> L-alanine-D-glutamate-meso-2,6-diaminoheptanedioate [periplasm] | several | - | SEED_fig_666_1483_peg_2318 or SEED_fig_666_1483_peg_2963 or SEED_fig_666_1483_peg_3187 | -
3UMP transport via diffusion (extracellular to periplasm) | 3'-UMP [extracellular space] <=> 3'-UMP [periplasm] | several | - | SEED_fig_666_1483_peg_2318 or SEED_fig_666_1483_peg_2963 or SEED_fig_666_1483_peg_3187 | -
4-hydroxy-benzyl alcohol transport via diffusion (extracellular to periplasm) | 4-Hydroxy-benzyl alcohol [extracellular space] <=> 4-Hydroxy-benzyl alcohol [periplasm] | several | - | SEED_fig_666_1483_peg_1347 or SEED_fig_666_1483_peg_4131 | -
4-hydroxyphenylacetaldehyde transport via diffusion (extracellular to periplasm) | 4-Hydroxyphenylacetaldehyde [extracellular space] <=> 4-Hydroxyphenylacetaldehyde [periplasm] | several | - | SEED_fig_666_1483_peg_2318 or SEED_fig_666_1483_peg_2963 or SEED_fig_666_1483_peg_3187 | -
LalaDgluMdapDala (pentapeptide) transport via diffusion (extracellular to periplasm) | L-alanine-D-glutamate-meso-2,6-diaminoheptanedioate-D-alanine [extracellular space] <=> L-alanine-D-glutamate-meso-2,6-diaminoheptanedioate-D-alanine [periplasm] | several | - | SEED_fig_666_1483_peg_2318 or SEED_fig_666_1483_peg_2963 or SEED_fig_666_1483_peg_3187 | -
5-Dehydro-D-gluconate transport via diffusion (extracellular to periplasm) | 5-Dehydro-D-gluconate [extracellular space] <=> 5-Dehydro-D-gluconate [periplasm] | several | - | SEED_fig_666_1483_peg_2318 or SEED_fig_666_1483_peg_2963 or SEED_fig_666_1483_peg_3187 | -
4-aminobutyrate transport via diffusion (extracellular to periplasm) | 4-Aminobutanoate [extracellular space] <=> 4-Aminobutanoate [periplasm] | several | - | SEED_fig_666_1483_peg_2318 or SEED_fig_666_1483_peg_2963 or SEED_fig_666_1483_peg_3187 | -
Acetoacetate transport via diffusion (extracellular to periplasm) | Acetoacetate [extracellular space] <=> Acetoacetate [periplasm] | several | - | SEED_fig_666_1483_peg_2318 or SEED_fig_666_1483_peg_2963 | -
Acetaldehyde transport via diffusion (extracellular to periplasm) | Acetaldehyde [extracellular space] <=> Acetaldehyde [periplasm] | several | - | SEED_fig_666_1483_peg_2318 or SEED_fig_666_1483_peg_2963 or SEED_fig_666_1483_peg_3187 | -
N-acetyl-D-galactosamine 1-phosphate transport via diffusion (extracellular to periplasm) | N-Acetyl-D-galactosamine 1-phosphate [extracellular space] <=> N-Acetyl-D-galactosamine 1-phosphate [periplasm] | several | - | SEED_fig_666_1483_peg_2318 or SEED_fig_666_1483_peg_2963 or SEED_fig_666_1483_peg_3187 | -
N-acetyl-D-glucosamine 1-phosphate transport via diffusion (extracellular to periplasm) | N-Acetyl-D-glucosamine 1-phosphate [extracellular space] <=> N-Acetyl-D-glucosamine 1-phosphate [periplasm] | several | - | SEED_fig_666_1483_peg_2318 or SEED_fig_666_1483_peg_2963 or SEED_fig_666_1483_peg_3187 | -
N-Acetyl-D-glucosamine transport via diffusion (extracellular to periplasm) | N-Acetyl-D-glucosamine [extracellular space] <=> N-Acetyl-D-glucosamine [periplasm] | several | - | SEED_fig_666_1483_peg_2318 or SEED_fig_666_1483_peg_2963 or SEED_fig_666_1483_peg_3187 | -
N-acetyl-D-mannosamine transport via diffusion (extracellular to periplasm) | N-Acetyl-D-mannosamine [extracellular space] <=> N-Acetyl-D-mannosamine [periplasm] | several | - | SEED_fig_666_1483_peg_2318 or SEED_fig_666_1483_peg_2963 or SEED_fig_666_1483_peg_3187 | -
N-acetylmuramate transport via diffusion (extracellular to periplasm) | N-Acetylmuramate [extracellular space] => N-Acetylmuramate [periplasm] | several | - | SEED_fig_666_1483_peg_2318 or SEED_fig_666_1483_peg_2963 or SEED_fig_666_1483_peg_3187 | -
O-Acetyl-L-serine transport via diffusion (extracellular to periplasm) | O-Acetyl-L-serine [extracellular space] <=> O-Acetyl-L-serine [periplasm] | several | - | SEED_fig_666_1483_peg_2318 or SEED_fig_666_1483_peg_2963 or SEED_fig_666_1483_peg_3187 | -
Acetate transport via diffusion (extracellular to periplasm) | Acetate [extracellular space] <=> Acetate [periplasm] | several | - | SEED_fig_666_1483_peg_1347 or SEED_fig_666_1483_peg_2318 or SEED_fig_666_1483_peg_2963 or SEED_fig_666_1483_peg_3187 or SEED_fig_666_1483_peg_4131 | -
Adenine transport via diffusion (extracellular to periplasm) | Adenine [extracellular space] <=> Adenine [periplasm] | several | - | SEED_fig_666_1483_peg_2318 or SEED_fig_666_1483_peg_2963 or SEED_fig_666_1483_peg_3187 | -
Agmatine transport via diffusion (extracellular to periplasm) | Agmatine [extracellular space] <=> Agmatine [periplasm] | several | - | SEED_fig_666_1483_peg_2318 or SEED_fig_666_1483_peg_2963 or SEED_fig_666_1483_peg_3187 | -
Alpha-ketoglutarate transport via diffusion (extracellular to periplasm) | 2-Oxoglutarate [extracellular space] <=> 2-Oxoglutarate [periplasm] | several | - | SEED_fig_666_1483_peg_2318 or SEED_fig_666_1483_peg_2963 or SEED_fig_666_1483_peg_3187 | -
D-alanyl-D-alanine (DalaDala) transport via diffusion (extracellular to periplasm) | D-Alanyl-D-alanine [extracellular space] <=> D-Alanyl-D-alanine [periplasm] | several | - | SEED_fig_666_1483_peg_2318 or SEED_fig_666_1483_peg_2963 or SEED_fig_666_1483_peg_3187 | -
L-alanine transport via diffusion (extracellular to periplasm) | L-Alanine [extracellular space] <=> L-Alanine [periplasm] | several | - | SEED_fig_666_1483_peg_2318 or SEED_fig_666_1483_peg_2963 or SEED_fig_666_1483_peg_3187 | -
Allantoin transport via diffusion (extracellular to periplasm) | Allantoin [extracellular space] <=> Allantoin [periplasm] | several | - | SEED_fig_666_1483_peg_2318 or SEED_fig_666_1483_peg_2963 | -
AMP transport via diffusion (extracellular to periplasm) | AMP [extracellular space] <=> AMP [periplasm] | several | - | SEED_fig_666_1483_peg_2318 or SEED_fig_666_1483_peg_2963 or SEED_fig_666_1483_peg_3187 | -
GlcNAc-anhMurNAc transport via diffusion (extracellular to periplasm) | N-Acetyl-D-glucosamine(anhydrous)N-Acetylmuramic acid [extracellular space] <=> N-Acetyl-D-glucosamine(anhydrous)N-Acetylmuramic acid [periplasm] | several | - | SEED_fig_666_1483_peg_2318 or SEED_fig_666_1483_peg_2963 or SEED_fig_666_1483_peg_3187 | -
L-arabinose transport via diffusion (extracellular to periplasm) | L-Arabinose [extracellular space] <=> L-Arabinose [periplasm] | several | - | SEED_fig_666_1483_peg_2318 or SEED_fig_666_1483_peg_2963 or SEED_fig_666_1483_peg_3187 | -
Arbutin transport via diffusion (extracellular to periplasm) | Arbutin [extracellular space] => Arbutin [periplasm] | several | - | SEED_fig_666_1483_peg_2318 or SEED_fig_666_1483_peg_2963 | -
L-arginine transport via diffusion (extracellular to periplasm) | L-Arginine [extracellular space] <=> L-Arginine [periplasm] | several | - | SEED_fig_666_1483_peg_2318 or SEED_fig_666_1483_peg_2963 or SEED_fig_666_1483_peg_3187 | -
L-ascorbate transport via diffusion (extracellular to periplasm) | L-Ascorbate [extracellular space] <=> L-Ascorbate [periplasm] | several | - | SEED_fig_666_1483_peg_2318 or SEED_fig_666_1483_peg_2963 or SEED_fig_666_1483_peg_3187 | -
L-asparagine transport via diffusion (extracellular to periplasm) | L-Asparagine [extracellular space] <=> L-Asparagine [periplasm] | several | - | SEED_fig_666_1483_peg_2318 or SEED_fig_666_1483_peg_2963 or SEED_fig_666_1483_peg_3187 | -
Arsenite transport via diffusion (extracellular to periplasm) | Arsenite [extracellular space] <=> Arsenite [periplasm] | several | - | SEED_fig_666_1483_peg_2318 or SEED_fig_666_1483_peg_2963 or SEED_fig_666_1483_peg_3187 | -
L-aspartate transport via diffusion (extracellular to periplasm) | L-Aspartate [extracellular space] <=> L-Aspartate [periplasm] | several | - | SEED_fig_666_1483_peg_2318 or SEED_fig_666_1483_peg_2963 or SEED_fig_666_1483_peg_3187 | -
Butyrate transport via diffusion (extracellular to periplasm) | Butyrate (n-C4:0) [extracellular space] <=> Butyrate (n-C4:0) [periplasm] | several | - | SEED_fig_666_1483_peg_1347 or SEED_fig_666_1483_peg_2318 or SEED_fig_666_1483_peg_2963 or SEED_fig_666_1483_peg_3187 or SEED_fig_666_1483_peg_4131 | -
Calcium (Ca+2) transport via diffusion (extracellular to periplasm) | Calcium [extracellular space] <=> Calcium [periplasm] | several | 3.6.3.8 | SEED_fig_666_1483_peg_1347 or SEED_fig_666_1483_peg_2318 or SEED_fig_666_1483_peg_2963 or SEED_fig_666_1483_peg_3187 or SEED_fig_666_1483_peg_4131 | -
Cadmium (Cd+2) transport via diffusion (extracellular to periplasm) | Cadmium [extracellular space] <=> Cadmium [periplasm] | several | - | SEED_fig_666_1483_peg_1347 or SEED_fig_666_1483_peg_2318 or SEED_fig_666_1483_peg_2963 or SEED_fig_666_1483_peg_3187 or SEED_fig_666_1483_peg_4131 | -
L-Cysteinylglycine transport via diffusion (extracellular to periplasm) | Cys-Gly [extracellular space] <=> Cys-Gly [periplasm] | several | - | SEED_fig_666_1483_peg_2318 or SEED_fig_666_1483_peg_2963 or SEED_fig_666_1483_peg_3187 | -
Choline transport via diffusion (extracellular to periplasm) | Choline [extracellular space] <=> Choline [periplasm] | several | - | SEED_fig_666_1483_peg_2318 or SEED_fig_666_1483_peg_2963 or SEED_fig_666_1483_peg_3187 | -
Chitobiose transport via diffusion (extracellular to periplasm) | N,N'-diacetylchitobiose [extracellular space] <=> N,N'-diacetylchitobiose [periplasm] | several | - | SEED_fig_666_1483_peg_2318 or SEED_fig_666_1483_peg_2963 | -
Citrate transport via diffusion (extracellular to periplasm) | Citrate [extracellular space] <=> Citrate [periplasm] | several | - | SEED_fig_666_1483_peg_2318 or SEED_fig_666_1483_peg_2963 | -
Chloride (Cl-1) transport via diffusion (extracellular to periplasm) | Chloride [extracellular space] <=> Chloride [periplasm] | several | - | SEED_fig_666_1483_peg_1347 or SEED_fig_666_1483_peg_2318 or SEED_fig_666_1483_peg_2963 or SEED_fig_666_1483_peg_3187 or SEED_fig_666_1483_peg_4131 | -
CMP transport via diffusion (extracellular to periplasm) | CMP [extracellular space] <=> CMP [periplasm] | several | - | SEED_fig_666_1483_peg_2318 or SEED_fig_666_1483_peg_2963 or SEED_fig_666_1483_peg_3187 | -
Chloramphenicol transport via diffusion (extracellular to periplasm) | Chloramphenicol [extracellular space] <=> Chloramphenicol [periplasm] | several | - | SEED_fig_666_1483_peg_2318 or SEED_fig_666_1483_peg_2963 | -
CO2 transport via diffusion (extracellular to periplasm) | CO2 [extracellular space] <=> CO2 [periplasm] | several | - | SEED_fig_666_1483_peg_1347 or SEED_fig_666_1483_peg_2318 or SEED_fig_666_1483_peg_2963 or SEED_fig_666_1483_peg_3187 or SEED_fig_666_1483_peg_4131 | -
Cobalt (Co+2) transport via diffusion (extracellular to periplasm) | Co2+ [extracellular space] <=> Co2+ [periplasm] | several | - | SEED_fig_666_1483_peg_1347 or SEED_fig_666_1483_peg_2318 or SEED_fig_666_1483_peg_2963 or SEED_fig_666_1483_peg_3187 or SEED_fig_666_1483_peg_4131 | -
L-carnitine transport via diffusion (extracellular to periplasm) | L-Carnitine [extracellular space] <=> L-Carnitine [periplasm] | several | - | SEED_fig_666_1483_peg_2318 or SEED_fig_666_1483_peg_2963 or SEED_fig_666_1483_peg_3187 | -
Cytosine transport via diffusion (extracellular to periplasm) | Cytosine [extracellular space] <=> Cytosine [periplasm] | several | - | SEED_fig_666_1483_peg_2318 or SEED_fig_666_1483_peg_2963 or SEED_fig_666_1483_peg_3187 | -
Copper (Cu+2) transport via diffusion (extracellular to periplasm) | Cu2+ [extracellular space] <=> Cu2+ [periplasm] | several | - | SEED_fig_666_1483_peg_1347 or SEED_fig_666_1483_peg_2318 or SEED_fig_666_1483_peg_2963 or SEED_fig_666_1483_peg_3187 or SEED_fig_666_1483_peg_4131 | -
Copper (Cu+1) transport via diffusion (extracellular to periplasm) | Cu+ [extracellular space] <=> Cu+ [periplasm] | several | - | SEED_fig_666_1483_peg_1347 or SEED_fig_666_1483_peg_2318 or SEED_fig_666_1483_peg_2963 or SEED_fig_666_1483_peg_3187 or SEED_fig_666_1483_peg_4131 | -
Cyanide transport via diffusion (extracellular to periplasm) | Hydrogen cyanide [extracellular space] <=> Hydrogen cyanide [periplasm] | several | - | SEED_fig_666_1483_peg_2318 or SEED_fig_666_1483_peg_2963 or SEED_fig_666_1483_peg_3187 | -
Cyanate transport via diffusion (extracellular to periplasm) | Cyanate [extracellular space] <=> Cyanate [periplasm] | several | - | SEED_fig_666_1483_peg_2318 or SEED_fig_666_1483_peg_2963 or SEED_fig_666_1483_peg_3187 | -
L-cysteine transport via diffusion (extracellular to periplasm) | L-Cysteine [extracellular space] <=> L-Cysteine [periplasm] | several | - | SEED_fig_666_1483_peg_2318 or SEED_fig_666_1483_peg_2963 or SEED_fig_666_1483_peg_3187 | -
Cytidine transport via diffusion (extracellular to periplasm) | Cytidine [extracellular space] <=> Cytidine [periplasm] | several | - | SEED_fig_666_1483_peg_2318 or SEED_fig_666_1483_peg_2963 or SEED_fig_666_1483_peg_3187 | -
D-Alanine transport via diffusion (extracellular to periplasm) | D-Alanine [extracellular space] <=> D-Alanine [periplasm] | several | - | SEED_fig_666_1483_peg_2318 or SEED_fig_666_1483_peg_2963 or SEED_fig_666_1483_peg_3187 | -
DAMP transport via diffusion (extracellular to periplasm) | DAMP [extracellular space] <=> DAMP [periplasm] | several | - | SEED_fig_666_1483_peg_2318 or SEED_fig_666_1483_peg_2963 or SEED_fig_666_1483_peg_3187 | -
D-arabinose transport via diffusion (extracellular to periplasm) | D Arabinose [extracellular space] <=> D Arabinose [periplasm] | several | - | SEED_fig_666_1483_peg_2318 or SEED_fig_666_1483_peg_2963 | -
Decanoate transport via diffusion (extracellular to periplasm) | Decanoate (n-C10:0) [extracellular space] <=> Decanoate (n-C10:0) [periplasm] | several | - | SEED_fig_666_1483_peg_2318 or SEED_fig_666_1483_peg_2963 or SEED_fig_666_1483_peg_3187 | -
DCMP transport via diffusion (extracellular to periplasm) | DCMP [extracellular space] <=> DCMP [periplasm] | several | - | SEED_fig_666_1483_peg_2318 or SEED_fig_666_1483_peg_2963 or SEED_fig_666_1483_peg_3187 | -
2-dehydro-3-deoxy-D-gluconate transport via diffusion (extracellular to periplasm) | 2-Dehydro-3-deoxy-D-gluconate [extracellular space] <=> 2-Dehydro-3-deoxy-D-gluconate [periplasm] | several | - | SEED_fig_666_1483_peg_2318 or SEED_fig_666_1483_peg_2963 or SEED_fig_666_1483_peg_3187 | -
DGMP transport via diffusion (extracellular to periplasm) | DGMP [extracellular space] <=> DGMP [periplasm] | several | - | SEED_fig_666_1483_peg_2318 or SEED_fig_666_1483_peg_2963 or SEED_fig_666_1483_peg_3187 | -
Deoxyguanosine transport via diffusion (extracellular to periplasm) | Deoxyguanosine [extracellular space] <=> Deoxyguanosine [periplasm] | several | - | SEED_fig_666_1483_peg_2318 or SEED_fig_666_1483_peg_2963 or SEED_fig_666_1483_peg_3187 | -
Dihydroxyacetone transport via diffusion (extracellular to periplasm) | Dihydroxyacetone [extracellular space] <=> Dihydroxyacetone [periplasm] | several | - | SEED_fig_666_1483_peg_2318 or SEED_fig_666_1483_peg_2963 or SEED_fig_666_1483_peg_3187 | -
DIMP transport via diffusion (extracellular to periplasm) | DIMP [extracellular space] <=> DIMP [periplasm] | several | - | SEED_fig_666_1483_peg_2318 or SEED_fig_666_1483_peg_2963 or SEED_fig_666_1483_peg_3187 | -
Deoxyinosine transport via diffusion (extracellular to periplasm) | Deoxyinosine [extracellular space] <=> Deoxyinosine [periplasm] | several | - | SEED_fig_666_1483_peg_2318 or SEED_fig_666_1483_peg_2963 or SEED_fig_666_1483_peg_3187 | -
D-lactate transport via diffusion (extracellular to periplasm) | D-Lactate [extracellular space] <=> D-Lactate [periplasm] | several | - | SEED_fig_666_1483_peg_2318 or SEED_fig_666_1483_peg_2963 or SEED_fig_666_1483_peg_3187 | -
Dimethyl sulfoxide transport via diffusion (extracellular to periplasm) | Dimethyl sulfoxide [extracellular space] <=> Dimethyl sulfoxide [periplasm] | several | - | SEED_fig_666_1483_peg_2318 or SEED_fig_666_1483_peg_2963 or SEED_fig_666_1483_peg_3187 | -
Dimethyl sulfide transport via diffusion (extracellular to periplasm) | Dimethyl sulfide [extracellular space] <=> Dimethyl sulfide [periplasm] | several | - | SEED_fig_666_1483_peg_2318 or SEED_fig_666_1483_peg_2963 or SEED_fig_666_1483_peg_3187 | -
Doxorubicin transport via diffusion (extracellular to periplasm) | Doxorubicin [extracellular space] <=> Doxorubicin [periplasm] | several | - | SEED_fig_666_1483_peg_2318 or SEED_fig_666_1483_peg_2963 | -
Deoxyribose transport via diffusion extracellular to periplasm | Deoxyribose [extracellular space] <=> Deoxyribose [periplasm] | several | - | SEED_fig_666_1483_peg_2963 | -
DTMP transport via diffusion (extracellular to periplasm) | DTMP [extracellular space] <=> DTMP [periplasm] | several | - | SEED_fig_666_1483_peg_2318 or SEED_fig_666_1483_peg_2963 or SEED_fig_666_1483_peg_3187 | -
DUMP transport via diffusion (extracellular to periplasm) | DUMP [extracellular space] <=> DUMP [periplasm] | several | - | SEED_fig_666_1483_peg_2318 or SEED_fig_666_1483_peg_2963 or SEED_fig_666_1483_peg_3187 | -
Ethanolamine transport via diffusion (extracellular) | Ethanolamine [extracellular space] <=> Ethanolamine [periplasm] | several | - | SEED_fig_666_1483_peg_2318 or SEED_fig_666_1483_peg_2963 or SEED_fig_666_1483_peg_3187 | -
Ethanesulfonate transport via diffusion (extracellular to periplasm) | Ethanesulfonate [extracellular space] <=> Ethanesulfonate [periplasm] | several | - | SEED_fig_666_1483_peg_1347 or SEED_fig_666_1483_peg_2318 or SEED_fig_666_1483_peg_2963 or SEED_fig_666_1483_peg_3187 or SEED_fig_666_1483_peg_4131 | -
Ethanol transport via diffusion (extracellular to periplasm) | Ethanol [extracellular space] <=> Ethanol [periplasm] | several | - | SEED_fig_666_1483_peg_1347 or SEED_fig_666_1483_peg_2318 or SEED_fig_666_1483_peg_2963 or SEED_fig_666_1483_peg_3187 or SEED_fig_666_1483_peg_4131 | -
Fructose 6-phosphate transport via diffusion (extracellular to periplasm) | D-Fructose 6-phosphate [extracellular space] <=> D-Fructose 6-phosphate [periplasm] | several | - | SEED_fig_666_1483_peg_2318 or SEED_fig_666_1483_peg_2963 or SEED_fig_666_1483_peg_3187 | -
Formaldehyde transport via diffusion (extracellular to periplasm) | Formaldehyde [extracellular space] <=> Formaldehyde [periplasm] | several | - | SEED_fig_666_1483_peg_2318 or SEED_fig_666_1483_peg_2963 or SEED_fig_666_1483_peg_3187 | -
Iron (II) transport via diffusion (extracellular to periplasm) | Fe2+ [extracellular space] <=> Fe2+ [periplasm] | several | - | SEED_fig_666_1483_peg_1347 or SEED_fig_666_1483_peg_2318 or SEED_fig_666_1483_peg_2963 or SEED_fig_666_1483_peg_3187 or SEED_fig_666_1483_peg_4131 | -
Iron (III) transport via diffusion (extracellular to periplasm) | Fe3+ [extracellular space] <=> Fe3+ [periplasm] | several | - | SEED_fig_666_1483_peg_1347 or SEED_fig_666_1483_peg_2318 or SEED_fig_666_1483_peg_2963 or SEED_fig_666_1483_peg_3187 or SEED_fig_666_1483_peg_4131 | -
Formamide transport via diffusion extracellular to periplasm | Formamide [extracellular space] <=> Formamide [periplasm] | several | - | SEED_fig_666_1483_peg_2963 | -
Formate transport via diffusion (extracellular to periplasm) | Formate [extracellular space] <=> Formate [periplasm] | several | - | SEED_fig_666_1483_peg_1347 or SEED_fig_666_1483_peg_2318 or SEED_fig_666_1483_peg_2963 or SEED_fig_666_1483_peg_3187 or SEED_fig_666_1483_peg_4131 | -
D-fructose transport via diffusion (extracellular to periplasm) | D-Fructose [extracellular space] <=> D-Fructose [periplasm] | several | - | SEED_fig_666_1483_peg_2318 or SEED_fig_666_1483_peg_2963 or SEED_fig_666_1483_peg_3187 | -
D-fructuronate transport via diffusion (extracellular) | D-Fructuronate [extracellular space] <=> D-Fructuronate [periplasm] | several | - | SEED_fig_666_1483_peg_2318 or SEED_fig_666_1483_peg_2963 or SEED_fig_666_1483_peg_3187 | -
L-fucose transport via diffusion (extracellular to periplasm) | L-Fucose [extracellular space] <=> L-Fucose [periplasm] | several | - | SEED_fig_666_1483_peg_2318 or SEED_fig_666_1483_peg_2963 or SEED_fig_666_1483_peg_3187 | -
Fumarate transport via diffusion (extracellular to periplasm) | Fumarate [extracellular space] <=> Fumarate [periplasm] | several | - | SEED_fig_666_1483_peg_2318 or SEED_fig_666_1483_peg_2963 or SEED_fig_666_1483_peg_3187 | -
Fusidic acid transport via diffusion (extracellular to periplasm) | Fusidic acid [extracellular space] <=> Fusidic acid [periplasm] | several | - | SEED_fig_666_1483_peg_2318 or SEED_fig_666_1483_peg_2963 | -
D-glucose 1-phosphate transport via diffusion | D-Glucose 1-phosphate [extracellular space] <=> D-Glucose 1-phosphate [periplasm] | several | - | SEED_fig_666_1483_peg_2318 or SEED_fig_666_1483_peg_2963 or SEED_fig_666_1483_peg_3187 | -
Glycero-3-phosphocholine transport via diffusion (extracellular to periplasm) | Sn-Glycero-3-phosphocholine [extracellular space] <=> Sn-Glycero-3-phosphocholine [periplasm] | several | - | SEED_fig_666_1483_peg_2318 or SEED_fig_666_1483_peg_2963 or SEED_fig_666_1483_peg_3187 | -
Glycero-3-phosphoethanolamine transport via diffusion (extracellular to periplasm) | Sn-Glycero-3-phosphoethanolamine [extracellular space] <=> Sn-Glycero-3-phosphoethanolamine [periplasm] | several | - | SEED_fig_666_1483_peg_2318 or SEED_fig_666_1483_peg_2963 or SEED_fig_666_1483_peg_3187 | -
Glycerophoglycerol transport via diffusion (extracellular to periplasm) | Glycerophosphoglycerol [extracellular space] <=> Glycerophosphoglycerol [periplasm] | several | - | SEED_fig_666_1483_peg_2318 or SEED_fig_666_1483_peg_2963 or SEED_fig_666_1483_peg_3187 | -
Glycero-3-phospho-1-inositol transport via diffusion (extracellular to periplasm) | Sn-Glycero-3-phospho-1-inositol [extracellular space] <=> Sn-Glycero-3-phospho-1-inositol [periplasm] | several | - | SEED_fig_666_1483_peg_2318 or SEED_fig_666_1483_peg_2963 or SEED_fig_666_1483_peg_3187 | -
Glycerophosphserine transport via diffusion (extracellular to periplasm) | Glycerophosphoserine [extracellular space] <=> Glycerophosphoserine [periplasm] | several | - | SEED_fig_666_1483_peg_2318 or SEED_fig_666_1483_peg_2963 or SEED_fig_666_1483_peg_3187 | -
Glucose 6-phosphate transport via diffusion (extracellular to periplasm) | D-Glucose 6-phosphate [extracellular space] <=> D-Glucose 6-phosphate [periplasm] | several | - | SEED_fig_666_1483_peg_2318 or SEED_fig_666_1483_peg_2963 or SEED_fig_666_1483_peg_3187 | -
D-galactose 1-phosphate transport via diffusion (extracellular to periplasm) | Alpha-D-Galactose 1-phosphate [extracellular space] <=> Alpha-D-Galactose 1-phosphate [periplasm] | several | - | SEED_fig_666_1483_peg_2318 or SEED_fig_666_1483_peg_2963 or SEED_fig_666_1483_peg_3187 | -
Beta D-galactose transport via diffusion (extracellular to periplasm) | Beta D-Galactose [extracellular space] <=> Beta D-Galactose [periplasm] | several | - | SEED_fig_666_1483_peg_2318 or SEED_fig_666_1483_peg_2963 or SEED_fig_666_1483_peg_3187 | -
D-galactarte transport via diffusion (extracellular to periplasm) | D-Galactarate [extracellular space] <=> D-Galactarate [periplasm] | several | - | SEED_fig_666_1483_peg_2318 or SEED_fig_666_1483_peg_2963 or SEED_fig_666_1483_peg_3187 | -
D-galactose transport via diffusion (extracellular to periplasm) | D-Galactose [extracellular space] <=> D-Galactose [periplasm] | several | - | SEED_fig_666_1483_peg_2318 or SEED_fig_666_1483_peg_2963 or SEED_fig_666_1483_peg_3187 | -
Galactitol transport via diffusion (extracellular to periplasm) | Galactitol [extracellular space] <=> Galactitol [periplasm] | several | - | SEED_fig_666_1483_peg_2318 or SEED_fig_666_1483_peg_2963 or SEED_fig_666_1483_peg_3187 | -
D-galacturonate transport via diffusion (extracellular to periplasm) | D-Galacturonate [extracellular space] <=> D-Galacturonate [periplasm] | several | - | SEED_fig_666_1483_peg_1347 or SEED_fig_666_1483_peg_2318 or SEED_fig_666_1483_peg_2963 or SEED_fig_666_1483_peg_3187 or SEED_fig_666_1483_peg_4131 | -
D-glucosamine 6-phosphate transport via diffusion (extracellular to periplasm) | D-Glucosamine 6-phosphate [extracellular space] <=> D-Glucosamine 6-phosphate [periplasm] | several | - | SEED_fig_666_1483_peg_2318 or SEED_fig_666_1483_peg_2963 or SEED_fig_666_1483_peg_3187 | -
D-glucosamine transport via diffusion (extracellular to periplasm) | D-Glucosamine [extracellular space] <=> D-Glucosamine [periplasm] | several | - | SEED_fig_666_1483_peg_2318 or SEED_fig_666_1483_peg_2963 or SEED_fig_666_1483_peg_3187 | -
Gamma-butyrobetaine transport via diffusion (extracellular to periplasm) | Gamma-butyrobetaine [extracellular space] <=> Gamma-butyrobetaine [periplasm] | several | - | SEED_fig_666_1483_peg_2318 or SEED_fig_666_1483_peg_2963 | -
D-gluconate transport via diffusion (extracellular to periplasm) | D-Gluconate [extracellular space] <=> D-Gluconate [periplasm] | several | - | SEED_fig_666_1483_peg_2318 or SEED_fig_666_1483_peg_2963 or SEED_fig_666_1483_peg_3187 | -
D-glucarate transport via diffusion (extracellular to periplasm) | D-Glucarate [extracellular space] <=> D-Glucarate [periplasm] | several | - | SEED_fig_666_1483_peg_2318 or SEED_fig_666_1483_peg_2963 or SEED_fig_666_1483_peg_3187 | -
Glucose transport via diffusion (extracellular to periplasm) | D-Glucose [extracellular space] <=> D-Glucose [periplasm] | several | - | SEED_fig_666_1483_peg_2318 or SEED_fig_666_1483_peg_2833 or SEED_fig_666_1483_peg_2963 or SEED_fig_666_1483_peg_3187 or SEED_fig_666_1483_peg_987 | -
D-glucuronate 1-phosphate transport via diffusion (extracellular to periplasm) | D-Glucuronate 1-phosphate [extracellular space] <=> D-Glucuronate 1-phosphate [periplasm] | several | - | SEED_fig_666_1483_peg_2318 or SEED_fig_666_1483_peg_2963 or SEED_fig_666_1483_peg_3187 | -
D-glucuronat transport via diffusion (extracellular to periplasm) | D-Glucuronate [extracellular space] <=> D-Glucuronate [periplasm] | several | - | SEED_fig_666_1483_peg_1347 or SEED_fig_666_1483_peg_2318 or SEED_fig_666_1483_peg_2963 or SEED_fig_666_1483_peg_3187 or SEED_fig_666_1483_peg_4131 | -
L-glutamine transport via diffusion (extracellular to periplasm) | L-Glutamine [extracellular space] <=> L-Glutamine [periplasm] | several | - | SEED_fig_666_1483_peg_2318 or SEED_fig_666_1483_peg_2963 or SEED_fig_666_1483_peg_3187 | -